Leptolyngbya_sp.O-77 (paromita98/RECONSTRUCTION-OF-GENOME-SCALE-METABOLIC-MODEL): 4-nitrophenol degradation I
Organism: an organism or community that the file does not name
4 reactions and 9 genes.

1. 4-Hydroxymuconic-semialdehyde:NAD+ oxidoreductase (rxn03551_c0), EC 1.2.1.61
   H2O + NAD + 4-Hydroxymuconic semialdehyde => 2 H+ + NADH + Maleylacetate  (cytosol)
   Genes: NZ_AP017367_1_1610183_1608759 or NZ_AP017367_1_2937659_2939098 or NZ_AP017367_1_3377048_3378463 or NZ_AP017367_1_3406046_3404757 or NZ_AP017367_1_834814_833429
   KEGG R05236; MetaNetX MNXR109412

2. 3-oxoadipate:NAD+ oxidoreductase (rxn02141_c0), EC 1.3.1.32
   H+ + NADH + Maleylacetate => NAD + 3-Oxoadipate  (cytosol)
   Genes: NZ_AP017367_1_1610147_1608759 or NZ_AP017367_1_3377045_3378466 or NZ_AP017367_1_3406301_3404772 or NZ_AP017367_1_834829_833447
   KEGG R02988; MetaNetX MNXR107871

3. 3-oxoadipate:NADP+ oxidoreductase (rxn02142_c0), EC 1.3.1.32
   H+ + NADPH + Maleylacetate => NADP + 3-Oxoadipate  (cytosol)
   Genes: NZ_AP017367_1_1610147_1608759 or NZ_AP017367_1_3377045_3378466 or NZ_AP017367_1_3406301_3404772 or NZ_AP017367_1_834829_833447
   KEGG R02989; MetaNetX MNXR107872

4. maleylacetate reductase (rxn16086_c0), EC 1.3.1.32
   H+ + NADH + 5-Methylmaleylacetate => NAD + 2-Methyl-3-oxoadipate  (cytosol)
   Genes: NZ_AP017367_1_1610147_1608759 or NZ_AP017367_1_3377045_3378466 or NZ_AP017367_1_3406301_3404772 or NZ_AP017367_1_834829_833447

Genes: NZ_AP017367_1_1610147_1608759, NZ_AP017367_1_3377045_3378466, NZ_AP017367_1_3406301_3404772, NZ_AP017367_1_834829_833447, NZ_AP017367_1_1610183_1608759, NZ_AP017367_1_2937659_2939098, NZ_AP017367_1_3377048_3378463, NZ_AP017367_1_3406046_3404757, NZ_AP017367_1_834814_833429